Butirosin and neomycin biosynthesis in Serratia marcescens FGI94
Subsystem of Path2Models BMID000000142435, a genome-scale metabolic model of Serratia marcescens FGI94. It holds 3 reactions and 3 genes.
The model assigns no subsystems; reactions are grouped by the KEGG pathway of their KEGG reaction, so a group may be only a fragment of its pathway. Arrows are two-way because the pipeline did not curate directions.

reaction | equation | compartment | EC | gene rule | PMID
ATP:D-glucose 6-phosphotransferase | H(+) + beta-D-glucose 6-phosphate(2-) + ADP <=> ATP + D-glucopyranose | intracellular | 2.7.1.1, 2.7.1.2 | D781_3189 | -
FMNH2:NADP+ oxidoreductase | 2 H(+) + flavin mononucleotide + NADPH <=> FMNH2 + NADP(+) | intracellular | 1.5.1.-, 1.5.1.29, 1.5.1.38, 1.5.1.39 | D781_1645 or D781_0225 | -
FMNH2:NAD+ oxidoreductase | 2 H(+) + NADH(2-) + flavin mononucleotide <=> FMNH2 + NAD(+) | intracellular | 1.5.1.-, 1.5.1.29, 1.5.1.39, 1.5.1.41, 1.5.1.42 | D781_0225 or D781_1645 | -